P. pastoris model iMT1026 v3 (edkerk/pcSecYeastSpecies): Arginine and proline metabolism
Organism: Komagataella phaffii GS115
6 reactions and 4 genes.

reaction | equation | compartment | EC | gene rule | PMID
ACODA: acetylornithine deacetylase | H2O + N-Acetylornithine -> Acetate + Ornithine | cytosol | 3.5.1.14 | PAS_chr1-1_0129 | - Closed in the default model.
DDPGA: 2-dehydro-3-deoxy-phosphogluconate aldolase | 4-Hydroxy-2-oxoglutarate -> Pyruvate + Glyoxylate | cytosol | 4.1.3.16 | - | -
P5CRm: pyrroline-5-carboxylate reductase (m) | 2 H+ + NADH + 1-Pyrroline-5-carboxylate -> NAD+ + L-Proline | cytosol | 1.5.1.2 | PAS_chr4_0398 | -
PROAKGOX1r: L-Proline,2-oxoglutarate:oxygen oxidoreductase (4-hydroxylating) (ER) | 2-Oxoglutarate + Oxygen + L-Proline <-> CO2 + Succinate + trans-4-Hydroxy-L-proline | cytosol | 1.14.11.2 | - | -
PUTA3: puta3 | H2O + NAD+ + L-Glutamate 5-semialdehyde <-> 2 H+ + NADH + L-Glutamate | mitochondria | 1.5.1.12 | PAS_chr2-1_0853 or PAS_chr4_0254 | -
G5SADsm: L-glutamate 5-semialdehyde dehydratase (spontaneous) | L-Glutamate 5-semialdehyde <-> H2O + H+ + 1-Pyrroline-5-carboxylate | mitochondria | - | - | -

Genes: PAS_chr1-1_0129, PAS_chr4_0398, PAS_chr2-1_0853, PAS_chr4_0254